One subsystem of AGORA2 Enterococcus faecium E1050, a genome-scale metabolic model of Enterococcus faecium E1050, version 2.01: 4 reactions and 6 genes.

1. Ferroxidase, EC 1.16.3.1
   4 Fe2+ + 4 proton + O2 => 4 Fe3+ + 2 Water  (cytosol)
   Genes: OGQ_RS04830 or OGQ_RS14910

2. GTP diphosphokinase, EC 2.7.6.5
   ATP + GTP => AMP + Guanosine 3-diphosphate 5-triphosphate + proton  (cytosol)
   Genes: (OGQ_RS14525 or OGQ_RS17755) or OGQ_RS14420

3. Riboflavin Kinase, EC 2.7.1.26
   ATP + Riboflavin => ADP + FMN + proton  (cytosol)
   Genes: 1138889.3.1001_17_19.peg

4. FMN Adenylyltransferase, EC 2.7.7.2
   ATP + FMN + proton => Flavin adenine dinucleotide oxidized + Diphosphate  (cytosol)
   Genes: 1138889.3.1001_17_19.peg

Subsystem: Vitamin B2 metabolism